Folate metabolism in Bacteroides sartorii dnLKV3
Subsystem of AGORA2 Bacteroides sartorii dnLKV3, a genome-scale metabolic model of Bacteroides sartorii dnLKV3, version 2.01. It holds 25 reactions and 24 genes.

1. 4-amino-4-deoxychorismate synthase, EC 2.6.1.85
   chorismate + L-glutamine => 4-amino-4-deoxychorismate + L-glutamate  (cytosol)
   Genes: C802_RS11035 or C802_RS11035 or C802_RS05225

2. 4-aminobenzoate synthase, EC 4.1.3.38
   4-amino-4-deoxychorismate => 4-Aminobenzoate + H+ + Pyruvate  (cytosol)
   Genes: C802_RS05230

3. dihydropteroate synthase, EC 2.5.1.15
   2-Amino-4-hydroxy-6-hydroxymethyl-7,8-dihydropteridine + 4-Aminobenzoate => Dihydropteroate + H2O  (cytosol)
   Genes: C802_RS16665

4. dihydrofolate synthase, EC 6.3.2.12
   ATP + Dihydropteroate + L-glutamate => ADP + 7,8-Dihydrofolate + H+ + phosphate  (cytosol)
   Genes: C802_RS05800 and C802_RS05800

5. dihydrofolate reductase, EC 1.5.1.3
   7,8-Dihydrofolate + NADP+ <=> Folate + NADPH  (cytosol)
   Genes: C802_RS04025 or C802_RS08595 or C802_RS06415

6. Dihydrofolate Reductase, EC 1.5.1.3
   7,8-Dihydrofolate + H+ + NADPH <=> NADP+ + 5,6,7,8-Tetrahydrofolate  (cytosol)
   Genes: C802_RS06415 or C802_RS04025 or C802_RS08595

7. TetrahydrofolateL-glutamate gamma-ligase (ADP-forming), EC 6.3.2.17
   ATP + L-glutamate + 5,6,7,8-Tetrahydrofolate => ADP + H+ + phosphate + Tetrahydrofolyl-[Glu](2)  (cytosol)
   Genes: C802_RS05800 and C802_RS05800

8. Formate-Tetrahydrofolate Ligase, EC 6.3.2.17
   ATP + Formate + 5,6,7,8-Tetrahydrofolate => 10-Formyltetrahydrofolate + ADP + phosphate  (cytosol)
   Genes: C802_RS07190

9. Folylpolyglutamate Synthetase (10Fthf), EC 6.3.2.17
   10-Formyltetrahydrofolate + ATP + 4 L-glutamate => 10-formyltetrahydrofolate-[Glu](5) + ADP + 3 H2O + H+ + phosphate  (cytosol)
   Genes: C802_RS05800 and C802_RS05800

10. formyltetrahydrofolate deformylase, EC 3.5.1.10
   10-Formyltetrahydrofolate + H2O => Formate + H+ + 5,6,7,8-Tetrahydrofolate  (cytosol)
   Genes: C802_RS00885

11. Glutamate formiminotransferase (EC 2.1.2.5) @ Glutamate formyltransferase
   5-Formiminotetrahydrofolate + L-glutamate <=> N-Formimidoyl-L-glutamate + H+ + 5,6,7,8-Tetrahydrofolate  (cytosol)
   Genes: C802_RS14660

12. Methenyltetrahydrofolate Cyclohydrolase, EC 3.5.4.9
   H2O + 5,10-Methenyltetrahydrofolate <=> 10-Formyltetrahydrofolate + H+  (cytosol)
   Genes: C802_RS07190 or (C802_RS05145 and C802_RS05145)

13. dihydropteroate synthase, EC 2.5.1.15
   2-Amino-4-hydroxy-6-hydroxymethyl-7,8-dihydropteridine diphosphate + 4-Aminobenzoate => Dihydropteroate + Diphosphate  (cytosol)
   Genes: C802_RS16665

14. alkaline phosphatase (Dihydroneopterin), EC 3.1.3.1
   7,8-dihydroneopterin 3-triphosphate(4-) + 3 H2O => Dihydroneopterin + 2 H+ + 3 phosphate  (cytosol)
   Genes: C802_RS13470 or C802_RS10570 or C802_RS03065

15. dihydroneopterin aldolase, EC 4.1.2.25
   Dihydroneopterin => 2-Amino-4-hydroxy-6-hydroxymethyl-7,8-dihydropteridine + glycolaldehyde  (cytosol)
   Genes: C802_RS05060

16. 2-amino-4-hydroxy-6-hydroxymethyldihydropteridine diphosphokinase, EC 2.7.6.3
   2-Amino-4-hydroxy-6-hydroxymethyl-7,8-dihydropteridine + ATP => 2-Amino-4-hydroxy-6-hydroxymethyl-7,8-dihydropteridine diphosphate + AMP + H+  (cytosol)
   Genes: C802_RS02225 or C802_RS19205

17. Meso-diaminopimelate D-dehydrogenase, EC 1.4.1.16
   meso-2,6-Diaminoheptanedioate + H2O + NADP+ <=> H+ + L-2-Amino-6-oxopimelate + NADPH + Ammonium  (cytosol)
   Genes: C802_RS13435

18. Formiminotetrahydrofolate Cyclodeaminase (Ec 4.3.1.4), EC 3.2.1.18
   5-Formiminotetrahydrofolate + 2 H+ <=> 5,10-Methenyltetrahydrofolate + Ammonium  (cytosol)
   Genes: C802_RS14670

19. Methylenetetrahydrofolate Dehydrogenase (NADP), EC 1.5.1.5
   5,10-Methylenetetrahydrofolate + NADP+ <=> 5,10-Methenyltetrahydrofolate + NADPH  (cytosol)
   Genes: C802_RS05145 and C802_RS05145

20. 5-Formethyltetrahydrofolate Cyclo-Ligase, EC 6.3.3.2
   5-formyltetrahydrofolate(2-) + ATP => ADP + 5,10-Methenyltetrahydrofolate + phosphate  (cytosol)
   Genes: C802_RS10295

21. methylenetetrahydrofolate reductase NADPH2, EC 1.5.1.20
   5-Methyltetrahydrofolate + NADP+ <=> 2 H+ + 5,10-Methylenetetrahydrofolate + NADPH  (cytosol)
   Genes: C802_RS06870 or C802_RS01490

22. GTP 7, 8-8, 9-Dihydrolase, EC 3.5.4.16
   GTP + H2O => Formamidopyrimidine nucleoside triphosphate  (cytosol)
   Genes: C802_RS16385

23. Formamidopyrimidine Nucleoside Triphosphate 7, 8-8, 9-Dihydrolase, EC 3.5.4.16
   Formamidopyrimidine nucleoside triphosphate + H2O => 2,5-Diaminopyrimidine nucleoside triphosphate + Formate + H+  (cytosol)
   Genes: C802_RS16385

24. GTP 7, 8-8, 9-Dihydrolase, EC 3.5.4.16
   2,5-Diaminopyrimidine nucleoside triphosphate => 2,5-Diamino-6-(5-triphosphoryl-3,4-trihydroxy-2-oxopentyl)- amino-4-oxopyrimidine  (cytosol)
   Genes: C802_RS16385

25. 2-Amino-4-Hydroxy-6- (Erythro-1, 2, 3-Trihydroxypropyl) Dihydropteridine Triphosphate 7, 8-8, 9-Dihydrolase, EC 3.5.4.16
   7,8-dihydroneopterin 3-triphosphate(4-) + H2O => 2,5-Diamino-6-(5-triphosphoryl-3,4-trihydroxy-2-oxopentyl)- amino-4-oxopyrimidine  (cytosol)
   Genes: C802_RS16385

Genes: C802_RS05230, C802_RS11035, C802_RS05225, C802_RS13470, C802_RS10570, C802_RS03065, C802_RS13435, C802_RS04025, C802_RS08595, C802_RS06415, C802_RS05800, C802_RS05060, C802_RS16665, C802_RS14670, C802_RS10295, C802_RS00885, C802_RS07190, C802_RS14660, C802_RS02225, C802_RS19205, C802_RS06870, C802_RS01490, C802_RS05145, C802_RS16385